A KEGG organism pathway
Organism: Dehalobacter sp. DCA (Prokaryotes > Bacteria > Clostridia > Dehalobacter)
Projected from a reference pathway through KEGG orthologs, so not all of it need apply to this organism.

Reactions:
- beta-Alanine => Pantothenate. ATP + (R)-Pantoate + beta-Alanine <=> AMP + Diphosphate + Pantothenate (R02473, EC 6.3.2.1). Catalysed by pantoate--beta-alanine ligase: DHBDCA_p287.
- L-Aspartate => beta-Alanine. L-Aspartate <=> beta-Alanine + CO2 (R00489, EC 4.1.1.11). Catalysed by aspartate 1-decarboxylase: DHBDCA_p288.
- 3-Aminopropanal => beta-Alanine. 3-Aminopropanal + NAD+ + H2O <=> beta-Alanine + NADH + H+ (R00904, EC 1.2.1.3). Catalysed by aldehyde dehydrogenase (NAD+): DHBDCA_p2394.
- 4-Aminobutyraldehyde => 4-Aminobutanoate. 4-Aminobutyraldehyde + NAD+ + H2O <=> 4-Aminobutanoate + NADH + H+ (R02549, EC 1.2.1.3). Catalysed by aldehyde dehydrogenase (NAD+): DHBDCA_p2394.

Name of this pathway: beta-Alanine metabolism - Dehalobacter sp. DCA
KEGG pathway ded00410
Class: Metabolism > Metabolism of other amino acids
